One subsystem of B_longum_NCC2705 (cumbof/muODE), a genome-scale metabolic model of an organism or community that the file does not name: 6 reactions.

- H2O + Dodecanoyl-ACP => H+ + ACP + ddca in the cytosol. Dodecanoyl-[acyl-carrier-protein] hydrolase (EC 3.1.2.21), no gene assigned.
- H2O + Decanoyl-ACP => H+ + ACP + Decanoate in the cytosol. fatty-acyl-ACP hydrolase (EC 3.1.2.14), no gene assigned.
- H2O + Myristoyl-ACP => H+ + ACP + Myristic acid in the cytosol. fatty-acyl-ACP hydrolase (EC 3.1.2.14), no gene assigned.
- H2O + Octanoyl-ACP => H+ + ACP + octanoate in the cytosol. fatty-acyl-ACP hydrolase (EC 3.1.2.14), no gene assigned.
- H2O + Octadecanoyl-ACP => H+ + ACP + ocdca in the cytosol. fatty-acyl-ACP hydrolase (EC 3.1.2.14), no gene assigned.
- H2O + Stearoyl-[acyl-carrier protein] => H+ + ACP + ocdca in the cytosol. RXN-9548 (EC 3.1.2.14), no gene assigned.

Subsystem: palmitoleate biosynthesis II (plants and bacteria)